Glutathione metabolism in Hoylesella buccalis ATCC 35310
Subsystem of 679190.3 (emmamglass/bacterialvaginosis_interactions), a genome-scale metabolic model of Hoylesella buccalis ATCC 35310. It holds 3 reactions and 6 genes.
The model file names no subsystems; reactions are grouped by the subsystem or pathway that their identifiers have in BiGG, VMH, KEGG or MetaCyc, so a group may be only a fragment of its pathway.
Identifiers like pdt:Prede_2270 are KEGG genes, often of other species, which seem to stand in for this genome's matching genes.

1. Cytosol Aminopeptidase, EC 3.4.11.1, 3.4.11.2, 3.4.11.23
   R-S-Cysteinylglycine + H2O <=> R-S-Alanine + Glycine  (cytosol)
   Genes: pdt:Prede_2270 or tid:Thein_1728 or pru:PRU_1551 or nit:NAL212_2064

2. L-cysteinylglycine dipeptidase, EC 3.4.11.1, 3.4.11.2, 3.4.11.23
   Cys-Gly + H2O <=> Glycine + L-Cysteine  (cytosol)
   Genes: pdt:Prede_2270 or tid:Thein_1728 or pru:PRU_1551 or nit:NAL212_2064

3. GLUTATHIONE PEROXIDASE 6, EC 1.11.1.9
   H2O2 + 2 GSH => 2 H2O + Oxidized glutathione  (cytosol)
   Genes: pru:PRU_1347 or dori:FH5T_16705